Cyanoamino acid metabolism - Idiomarina sp. OT37-5b
KEGG pathway idt00460
Organism: Idiomarina sp. OT37-5b (Prokaryotes > Bacteria > other Gammaproteobacteria > Idiomarina)
Genes are placed on KEGG's reference pathway by orthology. The organism may not use every step.
Only part of this genome's gene assignments is listed here.
Class: Metabolism > Metabolism of other amino acids

Reactions:
- L-Asparagine => L-Aspartate. L-Asparagine + H2O <=> L-Aspartate + Ammonia (R00485, EC 3.5.1.1). Catalysed by L-asparaginase: C5610_06390; L-asparaginase / beta-aspartyl-peptidase: C5610_06580.
- 3-Cyano-L-alanine => gamma-Glutamyl-beta-cyanoalanine. 3-Cyano-L-alanine + L-Glutamate <=> gamma-Glutamyl-beta-cyanoalanine + H2O (R03970, EC 2.3.2.2). Catalysed by gamma-glutamyltranspeptidase / glutathione hydrolase: ggt (C5610_05130), ggt (C5610_05245).
- 3-Aminopropiononitrile => gamma-Glutamyl-beta-aminopropiononitrile. 3-Aminopropiononitrile + L-Glutamate <=> gamma-Glutamyl-beta-aminopropiononitrile + H2O (R03971, EC 2.3.2.2). Catalysed by gamma-glutamyltranspeptidase / glutathione hydrolase: ggt.
- Dhurrin => (S)-4-Hydroxymandelonitrile. Dhurrin + H2O <=> (S)-4-Hydroxymandelonitrile + beta-D-Glucose (R10035, EC 3.2.1.21). Catalysed by beta-glucosidase: C5610_07015, C5610_12550; beta-glucosidase: C5610_07025.
- Glycine <=> L-Serine. 5,10-Methylenetetrahydrofolate + Glycine + H2O <=> Tetrahydrofolate + L-Serine (R00945, EC 2.1.2.1). Catalysed by glycine hydroxymethyltransferase: glyA (C5610_09265).
- Prunasin => Mandelonitrile. Prunasin + H2O <=> Mandelonitrile + D-Glucose (R02558, EC 3.2.1.21). Catalysed by beta-glucosidase: C5610_07015, C5610_12550; beta-glucosidase: C5610_07025.
- Amygdalin => Prunasin. Prunasin + D-Glucose <=> Amygdalin + H2O (R02985, EC 3.2.1.21). Catalysed by beta-glucosidase: C5610_07015, C5610_12550; beta-glucosidase: C5610_07025.
- Lotaustralin => (2R)-2-Hydroxy-2-methylbutanenitrile. Lotaustralin + H2O <=> (2R)-2-Hydroxy-2-methylbutanenitrile + beta-D-Glucose (R10039, EC 3.2.1.21). Catalysed by beta-glucosidase: C5610_07015, C5610_12550; beta-glucosidase: C5610_07025.
- Linamarin => Acetone cyanohydrin. Linamarin + H2O <=> Acetone cyanohydrin + beta-D-Glucose (R10040, EC 3.2.1.21). Catalysed by beta-glucosidase: C5610_07015, C5610_12550; beta-glucosidase: C5610_07025.
